Tyrosine metabolism in Clostridium thermocellum (strain DSM 1313 / LMG 6656 / LQ8)
Subsystem of Path2Models BMID000000142707, a genome-scale metabolic model of Clostridium thermocellum (strain DSM 1313 / LMG 6656 / LQ8). It holds 4 reactions and 5 genes.
The model assigns no subsystems; reactions are grouped by the KEGG pathway of their KEGG reaction, so a group may be only a fragment of its pathway. Arrows are two-way because the pipeline did not curate directions.

1. 3,4-dihydroxyphenylethyleneglycol:NAD+ oxidoreductase, EC 1.1.1.1
   3,4-dihydroxyphenylethyleneglycol + NAD(+) ⇌ H(+) + NADH(2-) + 3,4-dihydroxymandelaldehyde  (intracellular)
   Genes: Clo1313_1798
   KEGG R04880

2. L-tyrosine:2-oxoglutarate aminotransferase, EC 2.6.1.1, 2.6.1.5, 2.6.1.57, 2.6.1.9
   2-oxoglutarate + L-tyrosine zwitterion ⇌ 3-(4-hydroxyphenyl)pyruvate + L-glutamate  (intracellular)
   Genes: Clo1313_1467 or Clo1313_1657 or Clo1313_0424 or Clo1313_1619
   KEGG R00734

3. L-Tyrosine:oxygen oxidoreductase (deaminating), EC 1.4.3.2
   H(+) + H2O + dioxygen + L-tyrosine zwitterion ⇌ H(+) + NH4(+) + 3-(4-hydroxyphenyl)pyruvate + hydrogen peroxide  (intracellular)
   Genes: Clo1313_0424 or Clo1313_1467 or Clo1313_1619 or Clo1313_1657
   KEGG R00729

4. L-tyrosine:pyruvate aminotransferase, EC 2.6.1.58
   pyruvate + L-tyrosine zwitterion ⇌ 3-(4-hydroxyphenyl)pyruvate + L-alanine zwitterion  (intracellular)
   Genes: Clo1313_0424 or Clo1313_1467 or Clo1313_1619 or Clo1313_1657
   KEGG R09254

Genes: Clo1313_1798, Clo1313_1467, Clo1313_1657, Clo1313_0424, Clo1313_1619